ArabidopsisCoreModel (emilpaulitz/PCM): pyruvate metabolism
Organism: Arabidopsis thaliana
8 reactions and 12 genes.
The model file names no subsystems; reactions are grouped by the subsystem or pathway that their identifiers have in BiGG, VMH, KEGG or MetaCyc, so a group may be only a fragment of its pathway.

1. Cit synthase (CitS_c), EC 2.3.3.1
   H2O + Oxaloacetate + Acetyl-Coenzyme A → H+ + Citrate + Coenzyme A  (cytosol)
   Genes: CSY2 [AT3G58750] or CSY3 [AT2G42790]

2. Aconitase dehydration (cACNDHA_c), EC 4.2.1.3
   Citrate → H2O + cis-Aconitate  (cytosol)
   Genes: ACO1 [AT4G35830] or ACO3 [AT2G05710] or ACO2 [AT4G26970]

3. Aconitase hydration (cACNHA_c), EC 4.2.1.3
   H2O + cis-Aconitate → Isocitrate  (cytosol)
   Genes: ACO1 [AT4G35830] or ACO3 [AT2G05710] or ACO2 [AT4G26970]

4. iCit dehydrogenase (iCitDHNAD_c), EC 1.1.1.41
   H+ + NAD+ + Isocitrate → NADH + CO2 + 2-Oxoglutarate  (cytosol)
   Genes: IDH-IV [AT1G32480]

5. iCit dehydrogenase (iCitDHNADP_c), EC 1.1.1.42
   H+ + NADP+ + Isocitrate → CO2 + NADPH + 2-Oxoglutarate  (cytosol)
   Genes: cICDH [AT1G65930]

6. iCit dehydrogenase (iCitDHNADP_m), EC 1.1.1.42
   Isocitrate + NADP+ → CO2 + 2-Oxoglutarate + NADPH  (mitochondrion)
   Genes: AT5G14590

7. Mal synthase (MalS_c), EC 2.3.3.9
   H2O + Acetyl-Coenzyme A + Glyoxylate → H+ + Malate + Coenzyme A  (cytosol)
   Genes: MLS [AT5G03860]

8. Mal dehydrogenase (MalDH2NADP_c), EC 1.1.1.40
   H+ + Malate + NADP+ → CO2 + NADPH + Pyruvate  (cytosol)
   Genes: NADP-ME1 [AT2G19900] or NADP-ME2 [AT5G11670] or NADP-ME3 [AT5G25880]

Genes: NADP-ME1, NADP-ME2, NADP-ME3, CSY2, CSY3, ACO1, ACO3, ACO2, IDH-IV, cICDH, AT5G14590, MLS